One subsystem of Path2Models BMID000000141785, a genome-scale metabolic model of Arthrobacter sp. (strain FB24): 21 reactions and 45 genes.
The model assigns no subsystems; reactions are grouped by the KEGG pathway of their KEGG reaction, so a group may be only a fragment of its pathway. Arrows are two-way because the pipeline did not curate directions.

1. (S)-3-Hydroxybutanoyl-CoA hydro-lyase, EC 4.2.1.-, 4.2.1.116, 4.2.1.17, 4.2.1.55
   H2O + crotonoyl-CoA(4-) <=> (S)-3-hydroxybutanoyl-CoA(4-)  (intracellular)
   Genes: Arth_0421 or Arth_0423 or MetaCyc_GHIF_1105_MONOMER or MetaCyc_GHIF_1900_MONOMER or MetaCyc_GHIF_3326_MONOMER

2. (S)-3-Hydroxybutanoyl-CoA:NAD+ oxidoreductase, EC 1.1.1.157, 1.1.1.211, 1.1.1.35
   H(+) + NADH(2-) + acetoacetyl-CoA(4-) <=> (S)-3-hydroxybutanoyl-CoA(4-) + NAD(+)  (intracellular)
   Genes: Arth_3266

3. 2-oxoadipate dehydrogenase complex, EC 1.2.1.52, 1.2.4.2, 1.8.1.4, 2.3.1.61
   CoA + 2-oxoadipate(2-) + NAD(+) <=> NADH(2-) + CO(2) + glutaryl-CoA(5-)  (intracellular)
   Genes: Arth_2645

4. Glutaryl-CoA:(acceptor) 2,3-oxidoreductase (decarboxylating), EC 1.3.8.6, 1.3.99.7
   CO(2) + crotonoyl-CoA(4-) + a reduced electron-transfer flavoprotein <=> Electron-transferring flavoprotein + glutaryl-CoA(5-)  (intracellular)
   Genes: Arth_0434 or Arth_0610 or Arth_1365 or Arth_3055 or Arth_3822

5. L-tryptophan:oxygen 2-oxidoreductase (decarboxylating), EC 1.13.12.3
   dioxygen + L-tryptophan zwitterion <=> CO(2) + H2O + indole-3-acetamide  (intracellular)
   Genes: Arth_1110

6. Indole-3-acetamide amidohydrolase, EC 3.5.1.4
   H2O + indole-3-acetamide <=> NH4(+) + indole-3-acetate  (intracellular)
   Genes: MetaCyc_GHIF_139_MONOMER or MetaCyc_GHIF_3745_MONOMER or MetaCyc_GHIF_1797_MONOMER

7. Indole-3-acetaldehyde:NAD+ oxidoreductase, EC 1.2.1.3
   H2O + indole-3-acetaldehyde + NAD(+) <=> 2 H(+) + NADH(2-) + indole-3-acetate  (intracellular)
   Genes: Arth_1076 or Arth_1723 or Arth_1856 or Arth_1894 or Arth_2364 or Arth_3088 or Arth_3511 or MetaCyc_GHIF_1766_MONOMER or MetaCyc_GHIF_1899_MONOMER or MetaCyc_GHIF_3159_MONOMER or MetaCyc_GHIF_3585_MONOMER

8. 3-Indoleacetonitrile aminohydrolase, EC 3.5.5.1
   H(+) + indole-3-acetonitrile + 2 H2O <=> H(+) + NH4(+) + indole-3-acetate  (intracellular)
   Genes: MetaCyc_GHIF_750_MONOMER or MetaCyc_GHIF_782_MONOMER or MetaCyc_GHIF_1132_MONOMER or MetaCyc_GHIF_1969_MONOMER or MetaCyc_GHIF_3616_MONOMER

9. Tryptamine:oxygen oxidoreductase(deaminating), EC 1.4.3.21, 1.4.3.22, 1.4.3.4
   H(+) + H2O + dioxygen + tryptaminium <=> H(+) + NH4(+) + hydrogen peroxide + indole-3-acetaldehyde  (intracellular)
   Genes: MetaCyc_GHIF_3576_MONOMER

10. 5-Hydroxytryptamine:oxygen oxidoreductase(deaminating)(flavin-containing), EC 1.4.3.21, 1.4.3.22, 1.4.3.4
   H(+) + H2O + serotonin + dioxygen <=> H(+) + (5-hydroxyindol-3-yl)acetaldehyde + NH4(+) + hydrogen peroxide  (intracellular)
   Genes: MetaCyc_GHIF_3576_MONOMER

11. 5-Hydroxyindoleacetaldehyde:NAD+ oxidoreductase, EC 1.2.1.3
   2 H(+) + NADH(2-) + (5-hydroxyindol-3-yl)acetate <=> (5-hydroxyindol-3-yl)acetaldehyde + H2O + NAD(+)  (intracellular)
   Genes: Arth_1076 or Arth_1723 or Arth_1856 or Arth_1894 or Arth_2364 or Arth_3088 or Arth_3511 or MetaCyc_GHIF_1766_MONOMER or MetaCyc_GHIF_1899_MONOMER or MetaCyc_GHIF_3159_MONOMER or MetaCyc_GHIF_3585_MONOMER

12. 5-hydroxyindoleacetaldehyde:oxygen oxidoreductase, EC 1.2.3.1
   H(+) + (5-hydroxyindol-3-yl)acetate + hydrogen peroxide <=> (5-hydroxyindol-3-yl)acetaldehyde + H2O + dioxygen  (intracellular)
   Genes: Arth_1076 or Arth_1723 or Arth_1856 or Arth_1894 or Arth_2364 or Arth_3088 or Arth_3511

13. R02670, EC 1.11.1.21, 1.11.1.6
   2 H(+) + 2 hydrogen peroxide + 2 superoxide + Cinnavalininate <=> 2 3-hydroxyanthranilate + 4 dioxygen  (intracellular)
   Genes: Arth_1094 or Arth_3078

14. 3-Hydroxy-L-kynurenine hydrolase, EC 3.7.1.3
   H2O + 3-hydroxy-L-kynurenine zwitterion <=> H(+) + L-alanine zwitterion + 3-hydroxyanthranilate  (intracellular)
   Genes: Arth_1432 or MetaCyc_GHIF_1464_MONOMER

15. 3-Hydroxyanthranilate:oxygen 3,4-oxidoreductase (decyclizing), EC 1.13.11.6
   H(+) + cis,cis-2-amino-3-(3-oxoprop-1-enyl)but-2-enedioate <=> 3-hydroxyanthranilate + dioxygen  (intracellular)

16. L-tryptophan:oxygen 2,3-oxidoreductase (decyclizing), EC 1.13.11.11, 1.13.11.52
   dioxygen + L-tryptophan zwitterion <=> N-formyl-L-kynurenine zwitterion  (intracellular)
   Genes: Arth_1431

17. Formylkynurenine hydrolase, EC 3.7.1.3
   H(+) + N-formylanthranilate + L-alanine zwitterion <=> N-formyl-L-kynurenine zwitterion + H2O  (intracellular)
   Genes: Arth_1432

18. L-Kynurenine,NADPH:oxygen oxidoreductase (3-hydroxylating), EC 1.14.13.9
   H2O + NADP(+) + 3-hydroxy-L-kynurenine zwitterion <=> H(+) + L-kynurenine zwitterion + dioxygen + NADPH  (intracellular)

19. L-Kynurenine hydrolase, EC 3.7.1.3
   H2O + L-kynurenine zwitterion <=> H(+) + anthranilate + L-alanine zwitterion  (intracellular)
   Genes: Arth_1432 or MetaCyc_GHIF_1464_MONOMER

20. Acetyl-CoA:acetyl-CoA C-acetyltransferase, EC 2.3.1.16, 2.3.1.9
   CoA + acetoacetyl-CoA(4-) <=> 2 acetyl-CoA(4-)  (intracellular)
   Genes: Arth_0489 or Arth_1160 or Arth_2110 or Arth_2144 or Arth_2986 or Arth_3268 or Arth_4073

21. R04293
   H2O + quinolinate(2-) <=> cis,cis-2-amino-3-(3-oxoprop-1-enyl)but-2-enedioate  (intracellular)

Subsystem: Tryptophan metabolism